Phenylalanine, tyrosine and tryptophan biosynthesis in Homo sapiens
Subsystem of blankName (saracardoso/Metabolic_Models), a genome-scale metabolic model of Homo sapiens. It holds 106 reactions and 109 genes.

1. MAR03940, EC 1.14.16.1
   O2 + phenylalanine + tetrahydrobiopterin → dihydrobiopterin + H2O + tyrosine  (cytosol)
   Genes: PAH
   Evidence: PMID 3298976, 4074362 Closed in the default model.

2. MAR06728, EC 1.14.16.2
   O2 + tetrahydrobiopterin + tyrosine → dihydrobiopterin + H2O + L-dopa  (cytosol)
   Genes: TH Closed in the default model.

3. MAR06730, EC 2.1.1.6
   L-dopa + SAM → 3-O-methyldopa + H+ + SAH  (cytosol)
   Genes: COMT or LRRC51 or TOMT
   Evidence: PMID 12075857

4. MAR06731, EC 4.1.1.28
   H+ + L-dopa → CO2 + dopamine  (cytosol)
   Genes: DDC

5. MAR06734
   H2O + salsolinol ⇌ acetaldehyde + dopamine  (cytosol)
   Evidence: PMID 8891913, 10556560, 8891913, 10556560, 8891913, 10556560

6. MAR06765
   3-methoxytyramine + acetaldehyde ⇌ H2O + N-methylsalsolinol  (cytosol)
   Evidence: PMID 8891913, 10556560, 8891913, 8891913, 10556560, 10556560

7. MAR06741, EC 1.14.17.1
   ascorbate + dopamine + O2 → dehydroascorbic acid + H2O + noradrenaline  (cytosol)
   Genes: DBH Closed in the default model.

8. MAR06742
   4,6,7-trihydroxy-1,2,3,4-tetrahydroisoquinoline + H2O ⇌ formaldehyde + noradrenaline  (cytosol)
   Evidence: PMID 8891913

9. MAR06743, EC 2.1.1.28
   noradrenaline + SAM → adrenaline + H+ + SAH  (cytosol)
   Genes: PNMT Closed in the default model.

10. MAR06745, EC 1.4.3.4
   adrenaline + H2O + O2 → 3,4-dihydroxymandelaldehyde + H2O2 + methylamine  (cytosol)
   Genes: MAOB or MAOA

11. MAR06753, EC 1.2.1.5
   3,4-dihydroxymandelaldehyde + H2O + NAD+ → 3,4-dihydroxymandelate + 2 H+ + NADH  (cytosol)
   Genes: ALDH3B1 or ALDH3A1 or ALDH3B2 or ALDH1A3
   Evidence: PMID 10424772, 11958479, 3466164 Closed in the default model.

12. MAR06755, EC 2.1.1.6
   3,4-dihydroxymandelate + SAM ⇌ H+ + SAH + vanillylmandelate  (cytosol)
   Genes: COMT or LRRC51 or TOMT

13. MAR06754, EC 1.2.1.5
   3,4-dihydroxymandelaldehyde + H2O + NADP+ → 3,4-dihydroxymandelate + 2 H+ + NADPH  (cytosol)
   Genes: ALDH3B1 or ALDH3A1 or ALDH3B2 or ALDH1A3
   Evidence: PMID 11790142, 12604221

14. MAR06756, EC 1.1.1.1
   3,4-dihydroxymandelaldehyde + H+ + NADH ⇌ 3,4-dihydroxyphenylethyleneglycol + NAD+  (cytosol)
   Genes: ADHFE1 or ADH6 or ADH1A or ADH7 or ADH1B or ADH5 or ADH4 or ADH1C

15. MAR06746, EC 2.1.1.6
   adrenaline + SAM → H+ + L-metanephrine + SAH  (cytosol)
   Genes: COMT or LRRC51 or TOMT

16. MAR06747, EC 1.4.3.4
   H2O + L-metanephrine + O2 → 3-methoxy-4-hydroxyphenylglycolaldehyde + H2O2 + methylamine  (cytosol)
   Genes: MAOB or MAOA Closed in the default model.

17. MAR06748, EC 1.2.1.5
   3-methoxy-4-hydroxyphenylglycolaldehyde + H2O + NAD+ → 2 H+ + NADH + vanillylmandelate  (cytosol)
   Genes: ALDH3B1 or ALDH3A1 or ALDH3B2 or ALDH1A3
   Evidence: PMID 17379813, 18621017 Closed in the default model.

18. MAR06749, EC 1.2.1.5
   3-methoxy-4-hydroxyphenylglycolaldehyde + H2O + NADP+ → 2 H+ + NADPH + vanillylmandelate  (cytosol)
   Genes: ALDH3B1 or ALDH3A1 or ALDH3B2 or ALDH1A3
   Evidence: PMID 17379813, 18621017 Closed in the default model.

19. MAR06750, EC 2.1.1.6
   noradrenaline + SAM → H+ + normetanephrine + SAH  (cytosol)
   Genes: COMT or LRRC51 or TOMT

20. MAR06751, EC 1.4.3.4
   H2O + normetanephrine + O2 → 3-methoxy-4-hydroxyphenylglycolaldehyde + H+ + H2O2 + NH3  (cytosol)
   Genes: MAOB or MAOA Closed in the default model.

21. MAR06752, EC 1.4.3.4
   H2O + noradrenaline + O2 → 3,4-dihydroxymandelaldehyde + H+ + H2O2 + NH3  (cytosol)
   Genes: MAOB or MAOA

22. MAR06758, EC 1.4.3.4, 1.4.3.6, 1.4.3.21, 1.4.3.22
   dopamine + H2O + O2 → 3,4-dihydroxyphenylacetaldehyde + H+ + H2O2 + NH3  (cytosol)
   Genes: AOC1 or MAOB or AOC3 or AOC2 or MAOA

23. MAR06760, EC 1.2.1.5
   3,4-dihydroxyphenylacetaldehyde + H2O + NAD+ → 3,4-dihydroxyphenylacetate + 2 H+ + NADH  (cytosol)
   Genes: ALDH3B1 or ALDH3A1 or ALDH3B2 or ALDH1A3 Closed in the default model.

24. MAR06762, EC 2.1.1.6
   3,4-dihydroxyphenylacetate + SAM → H+ + homovanillate + SAH  (cytosol)
   Genes: COMT or LRRC51 or TOMT

25. MAR06761, EC 1.2.1.5
   3,4-dihydroxyphenylacetaldehyde + H2O + NADP+ → 3,4-dihydroxyphenylacetate + 2 H+ + NADPH  (cytosol)
   Genes: ALDH3B1 or ALDH3A1 or ALDH3B2 or ALDH1A3 Closed in the default model.

26. MAR06763, EC 2.1.1.6
   dopamine + SAM → 3-methoxytyramine + H+ + SAH  (cytosol)
   Genes: COMT or LRRC51 or TOMT

27. MAR06764, EC 1.4.3.4
   3-methoxytyramine + H2O + O2 → 3-methoxy-4-hydroxyphenylacetaldehyde + H+ + H2O2 + NH3  (cytosol)
   Genes: MAOB or MAOA Closed in the default model.

28. MAR06766, EC 1.2.1.5
   3-methoxy-4-hydroxyphenylacetaldehyde + H2O + NAD+ → 2 H+ + homovanillate + NADH  (cytosol)
   Genes: ALDH3B1 or ALDH3A1 or ALDH3B2 or ALDH1A3
   Evidence: PMID 17379813, 18621017 Closed in the default model.

29. MAR06767, EC 1.2.1.5
   3-methoxy-4-hydroxyphenylacetaldehyde + H2O + NADP+ → 2 H+ + homovanillate + NADPH  (cytosol)
   Genes: ALDH3B1 or ALDH3A1 or ALDH3B2 or ALDH1A3
   Evidence: PMID 1898068 Closed in the default model.

30. MAR06808, EC 1.11.1.7
   dopamine + H2O2 → dopamine-O-quinone + 2 H2O  (cytosol)
   Genes: PRDX6 or EPX or PXDN or PXDNL or LPO
   Evidence: PMID 9164836 Closed in the default model.

31. MAR06813, EC 1.11.1.7, 1.11.1.8, 1.11.2.2
   dopamine-O-quinone + H2O2 → dopaminochrome + H+ + 2 H2O  (cytosol)
   Genes: MPO or TPO or PRDX6 or EPX or LPO Closed in the default model.

32. MAR06817, EC 1.6.5.5
   dopaminochrome + H+ + NADPH → leukoaminochrome + NADP+  (cytosol)
   Genes: CRYZ
   Evidence: PMID 9164836 Closed in the default model.

33. MAR06729, EC 1.14.18.1
   2 H+ + O2 + tyrosine → H2O + L-dopa  (cytosol)
   Genes: TYR

34. MAR06768, EC 2.6.1.1, 2.6.1.5, 2.6.1.57
   AKG + tyrosine → 4-hydroxyphenylpyruvate + glutamate  (cytosol)
   Genes: GOT1 or GOT2 or TAT
   Evidence: PMID 15865, 3207426, 4396841, 7719646, 7999802 Closed in the default model.

35. MAR06772, EC 1.13.11.27
   4-hydroxyphenylpyruvate + O2 → CO2 + homogentisate  (cytosol)
   Genes: HPD
   Evidence: PMID 2014797, 3037254, 4627454 Closed in the default model.

36. MAR06774, EC 1.13.11.5
   homogentisate + O2 → 4-maleylacetoacetate + H+  (cytosol)
   Genes: HGD
   Evidence: PMID 7705358, 9244427

37. MAR06776, EC 5.2.1.2
   4-maleylacetoacetate → fumarylacetoacetate  (cytosol)
   Genes: GSTZ1

38. MAR06778, EC 3.7.1.2
   fumarylacetoacetate + H2O → acetoacetate + fumarate + H+  (cytosol)
   Genes: FAH
   Evidence: PMID 8364576

39. MAR06782, EC 1.1.1.222, 1.1.1.237
   4-hydroxyphenylpyruvate + H+ + NADH → 4-hydroxyphenyllactate + NAD+  (cytosol) Closed in the default model.

40. MAR06783
   4-hydroxyphenyllactate → 4-coumarate + H2O  (cytosol) Closed in the default model.

41. MAR06784, EC 6.2.1.12
   4-coumarate + ATP + CoA → 4-coumaroyl-CoA + AMP + PPi  (cytosol)

42. MAR06785
   4-coumaroyl-CoA + CoA + H2O + NAD+ → 4-hydroxybenzoyl-CoA + acetyl-CoA + H+ + NADH  (cytosol)

43. MAR06786, EC 3.1.2.23
   4-hydroxybenzoyl-CoA + H2O → 4-hydroxybenzoate + CoA + H+  (cytosol)

44. MAR04222, EC 2.6.1.7
   4-hydroxy-2-quinolinecarboxylic acid + glutamate + H2O ⇌ AKG + kynurenine  (cytosol)
   Genes: AADAT or KYAT3 or KYAT1
   Evidence: PMID 10756023, 10756023

45. MAR04244, EC 2.6.1.7
   3-hydroxy-L-kynurenine + AKG → 4-(2-amino-3-hydroxyphenyl)-2,4-dioxobutanoate + glutamate  (cytosol)
   Genes: AADAT or KYAT3 or KYAT1
   Evidence: PMID 1017797 Closed in the default model.

46. MAR04245
   4-(2-amino-3-hydroxyphenyl)-2,4-dioxobutanoate → H2O + xanthurenate  (cytosol)
   Evidence: PMID 18124509, 6027578 Closed in the default model.

47. MAR04246, EC 2.6.1.7
   3-hydroxy-L-kynurenine + AKG ⇌ glutamate + H2O + xanthurenate  (cytosol)
   Genes: AADAT or KYAT3 or KYAT1
   Evidence: PMID 10559215, 8908429

48. MAR06725, EC 2.6.1.1, 2.6.1.5, 2.6.1.57
   AKG + phenylalanine ⇌ glutamate + phenylpyruvate  (cytosol)
   Genes: GOT1 or GOT2 or TAT

49. MAR06726, EC 1.13.11.27
   O2 + phenylpyruvate → 2-hydroxyphenylacetate + CO2  (cytosol)
   Genes: HPD

50. MAR04220, EC 1.14.13.9
   3-hydroxy-L-kynurenine + H2O + NADP+ ⇌ H+ + kynurenine + NADPH + O2  (cytosol)
   Genes: KMO

51. MAR04224, EC 3.7.1.3
   H2O + kynurenine → alanine + anthranilate + H+  (cytosol)
   Genes: KYNU
   Evidence: PMID 12850267, 2243296, 2732805, 377059, 501446, 6027578, 6466295

52. MAR06720
   2 H+ + kynurenine + UDP-glucuronate → 3-hydroxykynurenine-O-beta-D-glucoside + UDP  (cytosol)

53. MAR06721, EC 3.5.4.-
   3-hydroxykynurenine-O-beta-D-glucoside + NADH → 4-(2-amino-3-hydroxyphenyl)-4-oxobutanoic acid-O-glucoside + NAD+ + NH3  (cytosol)
   Evidence: PMID 10409626

54. MAR06770, EC 1.4.3.2
   H2O + O2 + tyrosine → 4-hydroxyphenylpyruvate + H+ + H2O2 + NH3  (cytosol)
   Genes: IL4I1
   Evidence: PMID 15865, 3207426, 4396841, 7719646, 7999802

55. MAR06787, EC 4.1.1.28
   H+ + tyrosine → CO2 + tyramine  (cytosol)
   Genes: DDC

56. MAR06789, EC 1.4.3.4, 1.4.3.21
   H2O + O2 + tyramine → 4-hydroxyphenylacetaldehyde + H+ + H2O2 + NH3  (cytosol)
   Genes: AOC1 or MAOB or AOC3 or AOC2 or MAOA

57. MAR06790, EC 1.2.1.5
   4-hydroxyphenylacetaldehyde + H2O + NAD+ → 4-hydroxyphenylacetate + 2 H+ + NADH  (cytosol)
   Genes: ALDH3B1 or ALDH3A1 or ALDH3B2 or ALDH1A3 Closed in the default model.

58. MAR06791, EC 1.2.1.5
   4-hydroxyphenylacetaldehyde + H2O + NADP+ → 4-hydroxyphenylacetate + 2 H+ + NADPH  (cytosol)
   Genes: ALDH3B1 or ALDH3A1 or ALDH3B2 or ALDH1A3

59. MAR06874, EC 1.14.18.1
   O2 + tyrosine → H2O + L-dopaquinone  (cytosol)
   Genes: TYR Closed in the default model.

60. MAR06876
   2-carboxy-2,3-dihydro-5,6-dihydroxyindole + L-dopaquinone → L-dopa + L-dopachrome  (cytosol)
   Evidence: PMID 11744399 Closed in the default model.

61. MAR06888, EC 5.3.3.12
   L-dopachrome → 5,6-dihydroxyindole-2-carboxylate  (cytosol)
   Genes: DCT Closed in the default model.

62. MAR04214, EC 1.13.11.11, 1.13.11.52
   O2 + tryptophan → L-formylkynurenine  (cytosol)
   Genes: IDO1 or TDO2 or IDO2
   Evidence: PMID 10564724, 446865, 7514170 Closed in the default model.

63. MAR04216, EC 3.5.1.49, 3.5.1.9
   H2O + L-formylkynurenine → formate + H+ + kynurenine  (cytosol)
   Genes: AFMID Closed in the default model.

64. MAR04218, EC 3.7.1.3
   H2O + L-formylkynurenine → alanine + formylanthranilate + H+  (cytosol)
   Genes: KYNU
   Evidence: PMID 11354681, 162555, 17334708, 1772066 Closed in the default model.

65. MAR04219, EC 3.5.1.9
   formylanthranilate + H2O → anthranilate + formate + H+  (cytosol)
   Genes: AFMID
   Evidence: PMID 4140137, 4190298 Closed in the default model.

66. MAR04225, EC 3.7.1.3
   3-hydroxy-L-kynurenine + H2O → 3-hydroxyanthranilate + alanine  (cytosol)
   Genes: KYNU

67. MAR04231, EC 4.1.1.45
   2-amino-3-carboxymuconate semialdehyde + H+ → 2-aminomuconate semialdehyde + CO2  (cytosol)
   Genes: ACMSD
   Evidence: PMID 12140278

68. MAR04232
   2-aminomuconate semialdehyde ⇌ H+ + H2O + picolinic acid  (cytosol)
   Evidence: PMID 9291104

69. MAR04233, EC 1.2.1.32
   2-aminomuconate semialdehyde + H2O + NAD+ → 2-aminomuconate + 2 H+ + NADH  (cytosol) Closed in the default model.

70. MAR04235, EC 1.5.1.-
   2-aminomuconate + H2O + NADPH → 2-oxoadipate + NADP+ + NH3  (cytosol) Closed in the default model.

71. MAR04242, EC 1.3.8.6
   glutaryl-CoA + H+ + ubiquinone → CO2 + crotonyl-CoA + ubiquinol  (mitochondria)
   Genes: GCDH
   Evidence: PMID 3081514

72. MAR04243, EC 1.3.8.6
   FAD + glutaryl-CoA + H+ → CO2 + crotonyl-CoA + FADH2  (mitochondria)
   Genes: GCDH

73. MAR06707, EC 4.1.1.28
   H+ + tryptophan → CO2 + tryptamine  (cytosol)
   Genes: DDC

74. MAR06713, EC 1.4.3.4, 1.4.3.22
   H2O + O2 + tryptamine → H+ + H2O2 + indole-3-acetaldehyde + NH3  (cytosol)
   Genes: AOC1 or MAOB or MAOA

75. MAR06714, EC 1.2.1.3
   H2O + indole-3-acetaldehyde + NAD+ → 2 H+ + indoleacetate + NADH  (cytosol)
   Genes: ALDH3A2 or ALDH2 or ALDH1B1 or ALDH9A1 or ALDH7A1

76. MAR06716, EC 1.13.11.52
   5-hydroxy-L-tryptophan + O2 → 5-hydroxy-N-formylkynurenine  (cytosol)
   Genes: IDO1 or IDO2

77. MAR06717, EC 3.5.1.9
   5-hydroxy-N-formylkynurenine + H2O → 5-hydroxykynurenine + formate + H+  (cytosol)
   Genes: AFMID

78. MAR06718, EC 4.1.1.28
   5-hydroxykynurenine + H+ → 5-hydroxykynurenamine + CO2  (cytosol)
   Genes: DDC

79. MAR06719, EC 1.4.3.4
   5-hydroxykynurenamine + O2 → 4,6-dihydroxyquinoline + H+ + H2O2 + NH3  (cytosol)
   Genes: MAOB or MAOA

80. MAR06736, EC 2.1.1.6
   salsolinol + SAM → H+ + N-methylsalsolinol + SAH  (cytosol)
   Genes: COMT or LRRC51 or TOMT
   Evidence: PMID 10556560, 8891913, 10556560, 8891913, 10556560, 8891913, 10556560, 8891913

81. MAR06738
   H2O + salsolinol-1-carboxylate → dopamine + pyruvate  (cytosol)
   Evidence: PMID 10556560, 10556560, 8891914, 8891914, 8891914, 10556560 Closed in the default model.

82. MAR06740, EC 4.1.1.28
   salsolinol-1-carboxylate → 1,2-dehydrosalsolinol + CO2 + 2 H+  (cytosol)
   Genes: DDC
   Evidence: PMID 10556560, 8891913, 10556560, 8891913, 10556560, 8891913, 10556560, 8891913 Closed in the default model.

83. MAR06807
   6,7-dihydroxy-1,2,3,4-tetrahydroisoquinoline + H2O → dopamine + formaldehyde  (cytosol)
   Evidence: PMID 8891913 Closed in the default model.

84. MAR06811, EC 2.5.1.18
   5-S-glutathionyl-dopamine → dopamine-O-quinone + GSH  (cytosol)
   Genes: MGST1 or GSTO2 or GSTP1 or MGST2 or GSTT2 or GSTZ1 or GSTT2B or GSTM1 or GSTM5 or GSTM3 or MGST3 or GSTO1 or HPGDS or GSTM4 or GSTA4 or GSTA3 or GSTA5 or GSTK1 or GSTM2 or GSTA1 or GSTA2
   Evidence: PMID 9164836, 10903891 Closed in the default model.

85. MAR06849, EC 1.97.1.10
   3,5-diiodo-L-thyronine + NADPH ⇌ 3-monoiodo-L-thyronine + iodide + NADP+  (endoplasmic reticulum)
   Genes: DIO2 or DIO1

86. MAR06841, EC 1.97.1.10
   3,5-diiodo-L-thyronine + iodide + NADP+ ⇌ NADPH + triiodothyronine  (endoplasmic reticulum)
   Genes: DIO2 or DIO1

87. MAR06875
   2-carboxy-2,3-dihydro-5,6-dihydroxyindole + H+ → L-dopaquinone  (cytosol)
   Evidence: PMID 11744399 Closed in the default model.

88. MAR06877
   5-S-cysteinyldopa → cysteine + L-dopaquinone  (cytosol)
   Evidence: PMID 8931873, 8819121, 8819121, 8931873, 8819121, 8931873 Closed in the default model.

89. MAR06883, EC 2.5.1.18
   5-S-glutathionyl-L-dopa → GSH + L-dopaquinone  (cytosol)
   Genes: MGST1 or GSTO2 or GSTP1 or MGST2 or GSTT2 or GSTZ1 or GSTT2B or GSTM1 or GSTM5 or GSTM3 or MGST3 or GSTO1 or HPGDS or GSTM4 or GSTA4 or GSTA3 or GSTA5 or GSTK1 or GSTM2 or GSTA1 or GSTA2
   Evidence: PMID 10903891, 10903891, 10903891, 10903891 Closed in the default model.

90. MAR07628, EC 1.11.1.7
   O2 + phenylalanine → 2-phenylacetamide + CO2 + H2O  (cytosol)
   Genes: PRDX6 or EPX or PXDN or PXDNL or LPO

91. MAR07756, EC 3.5.1.4
   2-phenylacetamide + H2O → H+ + NH3 + phenylacetate  (cytosol)
   Genes: FAAH2

92. MAR08794
   ATP + CoA + phenylacetate → AMP + phenylacetyl-CoA + PPi  (cytosol)

93. MAR08795
   glutamine + phenylacetyl-CoA → CoA + phenylacetylglutamine  (cytosol)

94. MAR08796, EC 2.3.1.13
   glycine + phenylacetyl-CoA → CoA + H+ + phenylacetylglycine  (cytosol)
   Genes: GLYAT Closed in the default model.

95. MAR08539, EC 1.14.16.1
   O2 + phenylalanine + tetrahydrobiopterin → 4alpha-hydroxytetrahydrobiopterin + tyrosine  (cytosol)
   Genes: PAH Closed in the default model.

96. MAR06826, EC 1.97.1.10, 1.97.1.11
   3,3-diiodo-L-thyronine + iodide + NADP+ ⇌ NADPH + triiodothyronine  (cytosol)
   Genes: DIO3 or DIO2 or DIO1

97. MAR06854, EC 1.97.1.10
   iodide + NADP+ + triiodothyronine ⇌ NADPH + thyroxine  (cytosol)
   Genes: DIO2 or DIO1

98. MAR06829, EC 2.8.2.-
   3,3-diiodo-L-thyronine + PAPS → 3,3-diiodo-L-thyronine-4-O-sulfate + H+ + PAP  (cytosol)
   Genes: NDST1 or UST or CHST10 or CHST8 or SULT4A1 or CHST5 or HS6ST1 or NDST4 or CHST4 or CHST7 or HS2ST1 or CHST9 or GAL3ST2 or NDST3 or NDST2 or HS6ST2 or SULT1B1 or CHST2 or GAL3ST3 or CHST6 or HS6ST3 or GAL3ST4 or SULT1C4 or SULT1C2
   Evidence: PMID 10199779, 9463486, 8767510, 11397879, 12039030 Closed in the default model.

99. MAR06831, EC 3.1.6.2
   3,3-diiodo-L-thyronine-4-O-sulfate + H2O → 3,3-diiodo-L-thyronine + H+ + sulfate  (cytosol)
   Genes: STS
   Evidence: PMID 8767510, 2765556, 7263841, 11861502, 3988241 Closed in the default model.

100. MAR06834, EC 1.97.1.10
   3,3-diiodo-L-thyronine + iodide + NADP+ ⇌ NADPH + reverse triiodthyronine  (cytosol)
   Genes: DIO2 or DIO1

101. MAR06838, EC 2.8.2.-
   PAPS + reverse triiodthyronine → 3,5,3-triiodothyronine-4-sulfate + H+ + PAP  (cytosol)
   Genes: SULT1B1 or SULT1C2
   Evidence: PMID 10199779, 9463486, 8767510, 11397879, 12039030 Closed in the default model.

102. MAR06839, EC 3.1.6.2
   3,5,3-triiodothyronine-4-sulfate + H2O → H+ + reverse triiodthyronine + sulfate  (cytosol)
   Genes: STS
   Evidence: PMID 3988241, 8767510, 2765556, 7263841, 11861502 Closed in the default model.

103. MAR06844, EC 2.8.2.-
   3,5-diiodo-L-thyronine + PAPS → 3,5-diiodo-L-thyronine-4-O-sulfate + H+ + PAP  (cytosol)
   Genes: SULT1B1 or SULT1C2
   Evidence: PMID 10199779, 9463486, 8767510, 11397879, 12039030 Closed in the default model.

104. MAR06845, EC 3.1.6.2
   3,5-diiodo-L-thyronine-4-O-sulfate + H2O → 3,5-diiodo-L-thyronine + H+ + sulfate  (cytosol)
   Genes: STS
   Evidence: PMID 3988241, 8767510, 2765556, 7263841, 11861502 Closed in the default model.

105. MAR06850, EC 2.8.2.-
   3-monoiodo-L-thyronine + PAPS → 3-monoiodo-L-thyronine-4-O-sulfate + H+ + PAP  (cytosol)
   Genes: SULT1B1 or SULT1C2
   Evidence: PMID 10199779, 9463486, 8767510, 11397879, 12039030 Closed in the default model.

106. MAR06851, EC 3.1.6.2
   3-monoiodo-L-thyronine-4-O-sulfate + H2O → 3-monoiodo-L-thyronine + H+ + sulfate  (cytosol)
   Genes: STS
   Evidence: PMID 3988241, 8767510, 2765556, 7263841, 11861502 Closed in the default model.